# alpha-Linolenic acid metabolism - Paraburkholderia sp. 22B1P
KEGG pathway pazz00592
Organism: Paraburkholderia sp. 22B1P (Prokaryotes > Bacteria > Betaproteobacteria > Paraburkholderia)
Derived from the reference map by orthology, which does not show that the pathway is active here.
Only part of this genome's gene assignments is listed here.
Class: Metabolism > Lipid metabolism

[Reactions]
- 3-Oxo-OPC8-CoA => OPC6-CoA. OPC6-CoA + Acetyl-CoA <=> CoA + 3-Oxo-OPC8-CoA (R07891, EC 2.3.1.16). Catalysed by acetyl-CoA acyltransferase: PBP221_04030, PBP221_16700, PBP221_57880, PBP221_58280.
- 3-Oxo-OPC6-CoA => OPC4-CoA. OPC4-CoA + Acetyl-CoA <=> CoA + 3-Oxo-OPC6-CoA (R07895, EC 2.3.1.16). Catalysed by acetyl-CoA acyltransferase: PBP221_04030, PBP221_16700, PBP221_57880, PBP221_58280.
- 3-Oxo-OPC4-CoA => (+)-7-Isojasmonic acid CoA. (+)-7-Isojasmonic acid CoA + Acetyl-CoA <=> CoA + 3-Oxo-OPC4-CoA (R07899, EC 2.3.1.16). Catalysed by acetyl-CoA acyltransferase: PBP221_04030, PBP221_16700, PBP221_57880, PBP221_58280.
